D-galactose degradation V (Leloir pathway) in Bifidobacterium catenulatum DSM 16992 = JCM 1194 = LMG 11043
Subsystem of Generated by homology with MetaCyc database (JunGeng/Microbiota-D3), a genome-scale metabolic model of Bifidobacterium catenulatum DSM 16992 = JCM 1194 = LMG 11043. It holds 3 reactions and 3 genes.

- alpha-D-galactopyranose + ATP <-> ADP + alpha-D-galactose 1-phosphate + H+ in the system. galactokinase (EC 2.7.1.6), encoded by galK [WP_003835405.1].
- UDP-alpha-D-glucose <-> UDP-alpha-D-galactose in the system. UDP-glucose 4-epimerase;UDP-galactose 4-epimerase;UDP-D-glucose/UDP-D-galactose 4-epimerase;UDP-glucose-4-epimerase (EC 5.1.3.2), encoded by galE [WP_003835604.1].
- alpha-D-glucopyranose 1-phosphate <-> D-glucose-6-phosphate in the system. phosphoglucomutase;alpha-phosphoglucomutase (EC 5.4.2.2), encoded by pgm [WP_003835538.1].